Vitamin B6 metabolism in Enterococcus faecalis 2924
Subsystem of AGORA2 Enterococcus faecalis 2924, a genome-scale metabolic model of Enterococcus faecalis 2924, version 2.01. It holds 3 reactions and 5 genes.

reaction | equation | compartment | EC | gene rule | PMID
4HTHRS: 4-Hydroxy-L-threonine synthase | Water + O-Phospho-4-hydroxy-L-threonine -> 4-Hydroxy-L-threonine + hydrogenphosphate | cytosol | 4.2.3.1 | Q9O_RS13005 | -
PERD: Erythronate 4-phosphate (4per) dehydrogenase | 4-Phospho-D-erythronate + Nicotinamide adenine dinucleotide <-> proton + Nicotinamide adenine dinucleotide - reduced + 2-Oxo-3-hydroxy-4-phosphobutanoate | cytosol | 1.1.1.290 | 1151197.3.2419_4.peg or 1151197.3.2637_4.peg | -
PYDXK: Pyridoxal Kinase | ATP + Pyridoxal -> ADP + proton + Pyridoxal 5-phosphate | cytosol | 2.7.1.35 | 1151197.3.1767_12.peg or 1151197.3.219_12.peg | -